Fatty acid biosynthesis in Limosilactobacillus reuteri
Subsystem of Lactobacillus reuteri strain 601g (Tjmoutinho/Lactobacillus), a genome-scale metabolic model of Limosilactobacillus reuteri. It holds 17 reactions and 4 genes.
The model file names no subsystems; reactions are grouped by the subsystem or pathway that their identifiers have in BiGG, VMH, KEGG or MetaCyc, so a group may be only a fragment of its pathway.

1. Dodecanoyl-[acyl-carrier protein]:malonyl-CoA C-acyltransferase(decarboxylating, oxoacyl- and enoyl-reducing) (rxn05324_c), EC 1.3.1.9, 2.3.1.86
   NADH + 2 H+ + (2E)-Dodecenoyl-[acp] -> NAD + Dodecanoyl-ACP  (cytosol)
   Genes: 1598_._320_._peg_._1489 or 1598_._320_._peg_._1490

2. dodecanoyl-[acyl-carrier-protein]:malonyl-[acyl-carrier-protein] C-acyltransferase (decarboxylating) (rxn05345_c), EC 2.3.1.179, 2.3.1.180, 2.3.1.41
   Dodecanoyl-ACP + Malonyl-acyl-carrierprotein- -> CO2 + 3-oxotetradecanoyl-acp + ACP  (cytosol)
   Genes: 1598_._320_._peg_._1478 or 1598_._320_._peg_._1479

3. Acyl-[acyl-carrier-protein]:malonyl-[acyl-carrier-protein] C-acyltransferase (decarboxylating) (rxn05347_c), EC 2.3.1.179, 2.3.1.180, 2.3.1.41
   Malonyl-acyl-carrierprotein- + Acetyl-ACP <-> CO2 + Acetoacetyl-ACP + ACP  (cytosol)
   Genes: 1598_._320_._peg_._1478 or 1598_._320_._peg_._1479

4. acetyl-CoA:[acyl-carrier-protein] S-acetyltransferase (rxn05349_c), EC 2.3.1.179, 2.3.1.180, 2.3.1.38
   Acetyl-CoA + ACP <-> CoA + Acetyl-ACP  (cytosol)
   Genes: 1598_._320_._peg_._1478 or 1598_._320_._peg_._1479

5. fatty-acyl-ACP hydrolase (rxn09456_c), EC 3.1.2.14
   ocdca + ACP -> H2O + Octadecanoyl-ACP  (cytosol)

6. Decanoyl-[acyl-carrier protein]:malonyl-CoA C-acyltransferase(decarboxylating, oxoacyl- and enoyl-reducing) (rxn05327_c), EC 1.3.1.9, 2.3.1.86
   NADH + 2 H+ + (2E)-Decenoyl-[acp] -> NAD + Decanoyl-ACP  (cytosol)
   Genes: 1598_._320_._peg_._1489 or 1598_._320_._peg_._1490

7. Decanoyl-[acyl-carrier protein]:malonyl-[acyl-carrier-protein] C-acyltransferase (decarboxylating) (rxn05348_c), EC 2.3.1.179, 2.3.1.180, 2.3.1.41
   Decanoyl-ACP + Malonyl-acyl-carrierprotein- -> CO2 + 3-oxododecanoyl-acp + ACP  (cytosol)
   Genes: 1598_._320_._peg_._1478 or 1598_._320_._peg_._1479

8. Butyryl-[acyl-carrier protein]:malonyl-CoA C-acyltransferase(decarboxylating, oxoacyl- and enoyl-reducing) (rxn05322_c), EC 1.3.1.9, 2.3.1.86
   NADH + 2 H+ + But-2-enoyl-[acyl-carrier protein] -> NAD + Butyryl-ACP  (cytosol)
   Genes: 1598_._320_._peg_._1489 or 1598_._320_._peg_._1490

9. butyryl-[acyl-carrier protein]:malonyl-[acyl-carrier-protein] C-acyltransferase (decarboxylating) (rxn05346_c), EC 2.3.1.179, 2.3.1.180, 2.3.1.41
   Butyryl-ACP + Malonyl-acyl-carrierprotein- -> CO2 + 3-Oxohexanoyl-[acp] + ACP  (cytosol)
   Genes: 1598_._320_._peg_._1478 or 1598_._320_._peg_._1479

10. rxn07579 (rxn07579_c), EC 1.3.1.-, 1.3.1.9
   NADH + H+ + (2E)-Octadecenoyl-[acp] <-> NAD + Stearoyl-[acyl-carrier protein]  (cytosol)
   Genes: 1598_._320_._peg_._1489 or 1598_._320_._peg_._1490

11. Octanoyl-[acyl-carrier protein]:malonyl-CoA C-acyltransferase(decarboxylating, oxoacyl- and enoyl-reducing) (rxn05325_c), EC 1.3.1.9, 2.3.1.86
   NADH + H+ + (2E)-Octenoyl-[acp] -> NAD + Octanoyl-ACP  (cytosol)
   Genes: 1598_._320_._peg_._1489 or 1598_._320_._peg_._1490

12. Octanoyl-[acyl-carrier protein]:malonyl-[acyl-carrier-protein] C-acyltransferase (decarboxylating) (rxn05343_c), EC 2.3.1.179, 2.3.1.180, 2.3.1.41
   Octanoyl-ACP + Malonyl-acyl-carrierprotein- -> CO2 + 3-oxodecanoyl-acp + ACP  (cytosol)
   Genes: 1598_._320_._peg_._1478 or 1598_._320_._peg_._1479

13. Hexadecanoyl-[acyl-carrier protein]:malonyl-CoA C-acyltransferase(decarboxylating, oxoacyl- and enoyl-reducing) (rxn05328_c), EC 1.3.1.9, 2.3.1.86
   NADH + H+ + (2E)-Hexadecenoyl-[acp] -> NAD + hexadecanoyl-acp  (cytosol)
   Genes: 1598_._320_._peg_._1489 or 1598_._320_._peg_._1490

14. Tetradecanoyl-[acyl-carrier protein]:malonyl-CoA C-acyltransferase(decarboxylating, oxoacyl- and enoyl-reducing) (rxn05323_c), EC 1.3.1.9, 2.3.1.86
   NADH + 2 H+ + (2E)-Tetradecenoyl-[acp] -> NAD + Myristoyl-ACP  (cytosol)
   Genes: 1598_._320_._peg_._1489 or 1598_._320_._peg_._1490

15. Tetradecanoyl-[acyl-carrier protein]:malonyl-[acyl-carrier-protein] C-acyltransferase (decarboxylating) (rxn05344_c), EC 2.3.1.179, 2.3.1.180, 2.3.1.41
   Myristoyl-ACP + Malonyl-acyl-carrierprotein- -> CO2 + 3-oxohexadecanoyl-acp + ACP  (cytosol)
   Genes: 1598_._320_._peg_._1478 or 1598_._320_._peg_._1479

16. Hexanoyl-[acyl-carrier protein]:malonyl-CoA C-acyltransferase(decarboxylating, oxoacyl- and enoyl-reducing) (rxn05326_c), EC 1.3.1.9, 2.3.1.86
   NADH + H+ + (2E)-Hexenoyl-[acp] -> NAD + Hexanoyl-ACP  (cytosol)
   Genes: 1598_._320_._peg_._1489 or 1598_._320_._peg_._1490

17. hexanoyl-[acyl-carrier protein]:malonyl-[acyl-carrier-protein] C-acyltransferase (decarboxylating) (rxn05350_c), EC 2.3.1.179, 2.3.1.180, 2.3.1.41
   H+ + Hexanoyl-ACP + Malonyl-acyl-carrierprotein- -> CO2 + 3-oxooctanoyl-acp + ACP  (cytosol)
   Genes: 1598_._320_._peg_._1478 or 1598_._320_._peg_._1479

Genes: 1598_._320_._peg_._1478, 1598_._320_._peg_._1479, 1598_._320_._peg_._1489, 1598_._320_._peg_._1490